Biosynthesis of secondary metabolites - Lactiplantibacillus plantarum JDM1 (part 2 of 2)
KEGG pathway lpj01110
Organism: Lactiplantibacillus plantarum JDM1 (Prokaryotes > Bacteria > Bacilli > Lactiplantibacillus)
Genes are placed on KEGG's reference pathway by orthology. The organism may not use every step.

[Further reactions]
* Pyruvate <=> Acetyl-CoA. Pyruvate + CoA + NAD+ <=> Acetyl-CoA + CO2 + NADH + H+ (R00209, EC 1.2.1.104). Catalysed by pyruvate dehydrogenase E1 component subunit alpha: pdhA (JDM1_1805); pyruvate dehydrogenase E1 component subunit beta: pdhB (JDM1_1804); dihydrolipoyl dehydrogenase: pdhD; pyruvate dehydrogenase E2 component (dihydrolipoyllysine-residue acetyltransferase): pdhC (JDM1_1803).
* L-Tyrosine <=> 3-(4-Hydroxyphenyl)pyruvate. L-Tyrosine + 2-Oxoglutarate <=> 3-(4-Hydroxyphenyl)pyruvate + L-Glutamate (R00734, EC 2.6.1.9). Catalysed by histidinol-phosphate aminotransferase: hisC.
* Dimethylallyl diphosphate <=> tRNA containing 6-isopentenyladenosine. Dimethylallyl diphosphate + tRNA adenine <=> Diphosphate + tRNA containing 6-isopentenyladenosine (R01122, EC 2.5.1.75). Catalysed by tRNA dimethylallyltransferase: miaA (JDM1_1323).
* Menaquinone <=> Menaquinol. Menaquinone + H+ + NADH <=> Menaquinol + NAD+ (R02964, EC 1.6.5.2). Catalysed by NAD(P)H dehydrogenase (quinone): JDM1_2590.
* Phylloquinol <=> Phylloquinone. Phylloquinone + NADH + H+ <=> Phylloquinol + NAD+ (R03816, EC 1.6.5.2). Catalysed by NAD(P)H dehydrogenase (quinone): JDM1_2590.
* (S)-2-Acetolactate <=> (R)-Acetoin. (S)-2-Acetolactate <=> (R)-Acetoin + CO2 (R02948, EC 4.1.1.5). Catalysed by acetolactate decarboxylase: aldB (JDM1_1694).
* 2-Oxoglutarate <=> Succinyl-CoA. 2-Oxoglutarate + CoA + NAD+ <=> Succinyl-CoA + CO2 + NADH + H+ (R08549, EC 1.2.1.105). Catalysed by dihydrolipoyl dehydrogenase: pdhD.
* L-Glutamate <=> L-Glutamyl 5-phosphate. ATP + L-Glutamate <=> ADP + L-Glutamyl 5-phosphate (R00239, EC 2.7.2.11). Catalysed by glutamate 5-kinase: proB (JDM1_0015).
* L-Glutamate <=> N-Acetyl-L-glutamate. Acetyl-CoA + L-Glutamate <=> CoA + N-Acetyl-L-glutamate (R00259, EC 2.3.1.1). Catalysed by glutamate N-acetyltransferase / amino-acid N-acetyltransferase: argJ (JDM1_0429).
* N-Acetyl-L-glutamate <=> N-Acetyl-L-glutamate 5-phosphate. ATP + N-Acetyl-L-glutamate <=> ADP + N-Acetyl-L-glutamate 5-phosphate (R02649, EC 2.7.2.8). Catalysed by acetylglutamate kinase: argB (JDM1_0430).
* 3-Phospho-D-glycerate <=> 3-Phospho-D-glyceroyl phosphate. ATP + 3-Phospho-D-glycerate <=> ADP + 3-Phospho-D-glyceroyl phosphate (R01512, EC 2.7.2.3). Catalysed by phosphoglycerate kinase: pgk (JDM1_0654).
* 3-Phospho-D-glycerate <=> 3-Phosphonooxypyruvate. 3-Phospho-D-glycerate + NAD+ <=> 3-Phosphonooxypyruvate + NADH + H+ (R01513, EC 1.1.1.95). Catalysed by D-3-phosphoglycerate dehydrogenase / 2-oxoglutarate reductase: serA1 (JDM1_0188).
* L-Serine <=> Pyruvate. L-Serine <=> Pyruvate + Ammonia (R00220, EC 4.3.1.17). Catalysed by L-serine dehydratase: sdhB (JDM1_0408), sdhA (JDM1_0409).
* O-Phospho-L-serine <=> 3-Phosphonooxypyruvate. O-Phospho-L-serine + 2-Oxoglutarate <=> 3-Phosphonooxypyruvate + L-Glutamate (R04173, EC 2.6.1.52). Catalysed by phosphoserine aminotransferase: serC (JDM1_0189).
* L-Cystathionine <=> L-Homocysteine. L-Cystathionine + H2O <=> L-Homocysteine + Ammonia + Pyruvate (R01286, EC 4.4.1.13). Catalysed by cysteine-S-conjugate beta-lyase: metC1 (JDM1_0227); cysteine-S-conjugate beta-lyase: JDM1_2207, patB (JDM1_2316), metC2 (JDM1_2806).
* L-Homocysteine <=> L-Methionine. 5-Methyltetrahydrofolate + L-Homocysteine <=> Tetrahydrofolate + L-Methionine (R00946, EC 2.1.1.13). Catalysed by methionine synthase / methylenetetrahydrofolate reductase (NADH): metH (JDM1_1153).
* 2-Oxo-5-methylthiopentanoic acid <=> Homomethionine. 2-Oxo-5-methylthiopentanoic acid + L-Amino acid <=> Homomethionine + 2-Oxo acid (R08622, EC 2.6.1.-). Catalysed by branched-chain amino acid aminotransferase: bcaT.
* L-Homocysteine <=> L-Methionine. 5-Methyltetrahydropteroyltri-L-glutamate + L-Homocysteine <=> Tetrahydropteroyltri-L-glutamate + L-Methionine (R04405, EC 2.1.1.14). Catalysed by 5-methyltetrahydropteroyltriglutamate--homocysteine methyltransferase: metE (JDM1_1154).
* L-Homocysteine <=> L-Methionine. S-Methyl-L-methionine + L-Homocysteine <=> 2 L-Methionine (R11063, EC 2.1.1.10). Catalysed by homocysteine S-methyltransferase: mmuM (JDM1_1098).
* D-Glycerate <=> 2-Phospho-D-glycerate. D-Glycerate + ATP <=> 2-Phospho-D-glycerate + ADP (R08572, EC 2.7.1.165). Catalysed by glycerate 2-kinase: glyK (JDM1_2619).
* 2-Phospho-D-glycerate <=> Phosphoenolpyruvate. 2-Phospho-D-glycerate <=> Phosphoenolpyruvate + H2O (R00658, EC 4.2.1.11). Catalysed by enolase 1/2/3: enoA1 (JDM1_0656), eno (JDM1_1614).
* 2-Phospho-D-glycerate <=> 3-Phospho-D-glycerate (R01518, EC 5.4.2.11). Catalysed by 2,3-bisphosphoglycerate-dependent phosphoglycerate mutase: pgm2 (JDM1_0538), pmg9 (JDM1_2535).
* Ammonia <=> L-Glutamine. L-Glutamine + H2O <=> L-Glutamate + Ammonia (R00256, EC 3.5.1.2, 6.3.5.5). Catalysed by carbamoyl-phosphate synthase large subunit: carB, JDM1_1500; carbamoyl-phosphate synthase small subunit: carA, pyrAA2, pyrAA; phosphoribosylformylglycinamidine synthase subunit PurQ / glutaminase: purQ (JDM1_2184).
* L-Proline <=> (S)-1-Pyrroline-5-carboxylate. L-Proline + NAD+ <=> (S)-1-Pyrroline-5-carboxylate + NADH + H+ (R01248, EC 1.5.1.2). Catalysed by pyrroline-5-carboxylate reductase: proC (JDM1_0458).
* L-Proline <=> (S)-1-Pyrroline-5-carboxylate. L-Proline + NADP+ <=> (S)-1-Pyrroline-5-carboxylate + NADPH + H+ (R01251, EC 1.5.1.2). Catalysed by pyrroline-5-carboxylate reductase: proC.
* ATP + Glycerol <=> ADP + sn-Glycerol 3-phosphate (R00847, EC 2.7.1.30). Catalysed by glycerol kinase: glpK (JDM1_0332), glpK (JDM1_0694).
* Phosphatidate <=> CDP-diacylglycerol. CTP + Phosphatidate <=> Diphosphate + CDP-diacylglycerol (R01799, EC 2.7.7.41). Catalysed by phosphatidate cytidylyltransferase: cdsA (JDM1_1712).
* Phosphatidate <=> 1-Acyl-sn-glycerol 3-phosphate. Phosphatidate + CoA <=> 1-Acyl-sn-glycerol 3-phosphate + Acyl-CoA (R02241, EC 2.3.1.51). Catalysed by 1-acyl-sn-glycerol-3-phosphate acyltransferase: plsC (JDM1_1722).
* 1,2-Diacyl-sn-glycerol <=> Phosphatidate. ATP + 1,2-Diacyl-sn-glycerol <=> ADP + Phosphatidate (R02240, EC 2.7.1.107). Catalysed by diacylglycerol kinase (ATP): JDM1_0945.
* ADP <=> ATP. ATP + NDP <=> ADP + Nucleoside triphosphate (R00331, EC 2.7.4.6). Catalysed by nucleoside-diphosphate kinase: ndk (JDM1_0223).
* L-Glutamate 5-semialdehyde <=> L-Glutamyl 5-phosphate. L-Glutamate 5-semialdehyde + Orthophosphate + NADP+ <=> L-Glutamyl 5-phosphate + NADPH + H+ (R03313, EC 1.2.1.41). Catalysed by glutamate-5-semialdehyde dehydrogenase: proA (JDM1_0016).
* N-Acetyl-L-glutamate 5-semialdehyde <=> N-Acetyl-L-glutamate 5-phosphate. N-Acetyl-L-glutamate 5-semialdehyde + Orthophosphate + NADP+ <=> N-Acetyl-L-glutamate 5-phosphate + NADPH + H+ (R03443, EC 1.2.1.38). Catalysed by N-acetyl-gamma-glutamyl-phosphate reductase: argC2 (JDM1_0428).
* sn-Glycerol 3-phosphate <=> Glycerone phosphate. sn-Glycerol 3-phosphate + NAD+ <=> Glycerone phosphate + NADH + H+ (R00842, EC 1.1.1.94). Catalysed by glycerol-3-phosphate dehydrogenase (NAD(P)+): gpsA (JDM1_0625).
* sn-Glycerol 3-phosphate <=> Glycerone phosphate. sn-Glycerol 3-phosphate + NADP+ <=> Glycerone phosphate + NADPH + H+ (R00844, EC 1.1.1.94). Catalysed by glycerol-3-phosphate dehydrogenase (NAD(P)+): gpsA.
* sn-Glycerol 3-phosphate <=> Glycerone phosphate. sn-Glycerol 3-phosphate + Oxygen <=> Glycerone phosphate + Hydrogen peroxide (R00846, EC 1.1.3.21). Catalysed by alpha-glycerophosphate oxidase: glpD (JDM1_0333).
* sn-Glycerol 3-phosphate <=> 1-Acyl-sn-glycerol 3-phosphate. Acyl phosphate + sn-Glycerol 3-phosphate <=> 1-Acyl-sn-glycerol 3-phosphate + Orthophosphate (R12241, EC 2.3.1.275). Catalysed by acyl phosphate:glycerol-3-phosphate acyltransferase: JDM1_1549.
* D-Ribulose 5-phosphate <=> D-Xylulose 5-phosphate (R01529, EC 5.1.3.1). Catalysed by ribulose-phosphate 3-epimerase: rpe (JDM1_1362).
* 2-Polyprenyl-6-methoxy-1,4-benzoquinone <=> 2-Polyprenyl-3-methyl-6-methoxy-1,4-benzoquinone. 2-Polyprenyl-6-methoxy-1,4-benzoquinone + S-Adenosyl-L-methionine <=> 2-Polyprenyl-3-methyl-6-methoxy-1,4-benzoquinone + S-Adenosyl-L-homocysteine (R08774). Catalysed by demethylmenaquinone methyltransferase / 2-methoxy-6-polyprenyl-1,4-benzoquinol methylase: ubiE.
* D-Fructose 6-phosphate <=> D-Fructose 1,6-bisphosphate. ATP + D-Fructose 6-phosphate <=> ADP + D-Fructose 1,6-bisphosphate (R00756, EC 2.7.1.11). Catalysed by 6-phosphofructokinase 1: pfkA (JDM1_1596).
* D-Fructose 1,6-bisphosphate <=> Glycerone phosphate + D-Glyceraldehyde 3-phosphate (R01068, EC 4.1.2.13). Catalysed by fructose-bisphosphate aldolase, class II: fba (JDM1_0293).
* D-Glyceraldehyde 3-phosphate <=> Glycerone phosphate (R01015, EC 5.3.1.1). Catalysed by triosephosphate isomerase (TIM): tpiA (JDM1_0655).
* D-Glyceraldehyde 3-phosphate <=> 3-Phospho-D-glyceroyl phosphate. D-Glyceraldehyde 3-phosphate + Orthophosphate + NAD+ <=> 3-Phospho-D-glyceroyl phosphate + NADH + H+ (R01061, EC 1.2.1.12). Catalysed by glyceraldehyde 3-phosphate dehydrogenase (phosphorylating): gapB (JDM1_0653).
* D-Glyceraldehyde 3-phosphate + D-Fructose 6-phosphate <=> D-Erythrose 4-phosphate + D-Xylulose 5-phosphate. D-Fructose 6-phosphate + D-Glyceraldehyde 3-phosphate <=> D-Erythrose 4-phosphate + D-Xylulose 5-phosphate (R01067, EC 2.2.1.1). Catalysed by transketolase: tkt2 (JDM1_0893), tkt4 (JDM1_2824).
* D-Glyceraldehyde 3-phosphate + Sedoheptulose 7-phosphate <=> D-Xylulose 5-phosphate + D-Ribose 5-phosphate. Sedoheptulose 7-phosphate + D-Glyceraldehyde 3-phosphate <=> D-Ribose 5-phosphate + D-Xylulose 5-phosphate (R01641, EC 2.2.1.1). Catalysed by transketolase: tkt2, tkt4.
* D-Ribose 5-phosphate <=> 5-Phospho-alpha-D-ribose 1-diphosphate. ATP + D-Ribose 5-phosphate <=> AMP + 5-Phospho-alpha-D-ribose 1-diphosphate (R01049, EC 2.7.6.1). Catalysed by ribose-phosphate pyrophosphokinase: prs1 (JDM1_0397), prs2 (JDM1_1814).
* D-Ribose 5-phosphate <=> D-Ribulose 5-phosphate (R01056, EC 5.3.1.6). Catalysed by ribose 5-phosphate isomerase A: rpiA2 (JDM1_0317), rpiA1 (JDM1_0541).
* D-Glyceraldehyde 3-phosphate + Sedoheptulose 7-phosphate <=> D-Erythrose 4-phosphate + D-Fructose 6-phosphate. Sedoheptulose 7-phosphate + D-Glyceraldehyde 3-phosphate <=> D-Erythrose 4-phosphate + D-Fructose 6-phosphate (R08575, EC 2.2.1.2). Catalysed by transaldolase: tal2 (JDM1_2825).
* L-2-Aminoadipate <=> 2-Oxoadipate. L-2-Aminoadipate + 2-Oxoglutarate <=> 2-Oxoadipate + L-Glutamate (R01939, EC 2.6.1.39). Catalysed by 2-aminoadipate transaminase: JDM1_2568.
* 2-Oxoadipate <=> Glutaryl-CoA. 2-Oxoadipate + CoA + NAD+ <=> Glutaryl-CoA + CO2 + NADH + H+ (R01933, EC 1.2.1.-). Catalysed by dihydrolipoyl dehydrogenase: pdhD.
* Indole <=> L-Tryptophan. L-Serine + Indole <=> L-Tryptophan + H2O (R00674, EC 4.2.1.20). Catalysed by tryptophan synthase alpha chain: trpB; tryptophan synthase beta chain: trpA.
* 2,3,4,5-Tetrahydrodipicolinate <=> N-Acetyl-L-2-amino-6-oxopimelate. 2,3,4,5-Tetrahydrodipicolinate + Acetyl-CoA + H2O <=> N-Acetyl-L-2-amino-6-oxopimelate + CoA (R04364, EC 2.3.1.89). Catalysed by tetrahydrodipicolinate N-acetyltransferase: dapD (JDM1_1897).
* Prephenate <=> 3-(4-Hydroxyphenyl)pyruvate. Prephenate + NAD+ <=> 3-(4-Hydroxyphenyl)pyruvate + CO2 + NADH + H+ (R01728, EC 1.3.1.12). Catalysed by prephenate dehydrogenase: tyrA (JDM1_1698).
* (S)-Malate <=> Fumarate. (S)-Malate <=> Fumarate + H2O (R01082, EC 4.2.1.2). Catalysed by fumarate hydratase, class II: fumC (JDM1_0917).
* D-Glucose 1-phosphate <=> alpha-D-Glucose 6-phosphate (R00959, EC 5.4.2.2). Catalysed by phosphoglucomutase: pgm (JDM1_0633).
* alpha-D-Glucose 6-phosphate <=> beta-D-Glucose 6-phosphate (R02739, EC 5.3.1.9). Catalysed by glucose-6-phosphate isomerase: pgi (JDM1_2014).
* beta-D-Glucose 6-phosphate <=> D-Glucono-1,5-lactone 6-phosphate. beta-D-Glucose 6-phosphate + NADP+ <=> D-Glucono-1,5-lactone 6-phosphate + NADPH + H+ (R02736, EC 1.1.1.363, 1.1.1.49). Catalysed by glucose-6-phosphate 1-dehydrogenase: gpd (JDM1_2150).
* D-Glucono-1,5-lactone 6-phosphate <=> 6-Phospho-D-gluconate. D-Glucono-1,5-lactone 6-phosphate + H2O <=> 6-Phospho-D-gluconate (R02035, EC 3.1.1.31). Catalysed by 6-phosphogluconolactonase: JDM1_1856.
* 6-Phospho-D-gluconate <=> D-Ribulose 5-phosphate. 6-Phospho-D-gluconate + NADP+ <=> D-Ribulose 5-phosphate + CO2 + NADPH + H+ (R01528, EC 1.1.1.44). Catalysed by 6-phosphogluconate dehydrogenase: gnd1 (JDM1_1059), gnd2 (JDM1_1292).
* 6-Phospho-D-gluconate <=> D-Ribulose 5-phosphate. 6-Phospho-D-gluconate + NAD+ <=> D-Ribulose 5-phosphate + CO2 + NADH + H+ (R10221, EC 1.1.1.343). Catalysed by 6-phosphogluconate dehydrogenase: gnd1, gnd2.
* beta-D-Glucose 6-phosphate <=> D-Glucono-1,5-lactone 6-phosphate. beta-D-Glucose 6-phosphate + NAD+ <=> D-Glucono-1,5-lactone 6-phosphate + NADH + H+ (R10907, EC 1.1.1.363). Catalysed by glucose-6-phosphate 1-dehydrogenase: gpd.
* alpha-D-Glucose 6-phosphate <=> beta-D-Fructose 6-phosphate (R02740, EC 5.3.1.9). Catalysed by glucose-6-phosphate isomerase: pgi.
* alpha-D-Glucose 6-phosphate <=> D-Fructose 6-phosphate (R13199, EC 5.3.1.9). Catalysed by glucose-6-phosphate isomerase: pgi.
* D-Glucose 1-phosphate <=> D-Glucose 6-phosphate (R08639, EC 5.4.2.2). Catalysed by phosphoglucomutase: pgm.
* D-Glucose 6-phosphate <=> D-Glucose. ATP + D-Glucose <=> ADP + D-Glucose 6-phosphate (R00299, EC 2.7.1.2). Catalysed by glucokinase: glk (JDM1_1318).
* D-Gluconic acid <=> 6-Phospho-D-gluconate. ATP + D-Gluconic acid <=> ADP + 6-Phospho-D-gluconate (R01737, EC 2.7.1.12). Catalysed by gluconokinase: gntK (JDM1_1058).
* D-Glucose 6-phosphate <=> D-Fructose 6-phosphate (R00771, EC 5.3.1.9). Catalysed by glucose-6-phosphate isomerase: pgi.
* 1D-myo-Inositol 3-phosphate <=> myo-Inositol. 1D-myo-Inositol 3-phosphate + H2O <=> myo-Inositol + Orthophosphate (R01187, EC 3.1.3.25). Catalysed by myo-inositol-1(or 4)-monophosphatase: suhB (JDM1_1799).
* Starch <=> D-Glucose 1-phosphate. Starch + Orthophosphate <=> Amylose + D-Glucose 1-phosphate (R02111, EC 2.4.1.1). Catalysed by glycogen phosphorylase: glgP (JDM1_0022).
* Starch <=> Maltose + Dextrin. Starch <=> Dextrin + Maltose (R02112, EC 3.2.1.1, 3.2.1.133). Catalysed by alpha-amylase: amy2 (JDM1_0168); cyclomaltodextrinase / maltogenic alpha-amylase / neopullulanase: JDM1_2211.
* Maltodextrin <=> Maltose. Maltodextrin + H2O <=> Maltose (R11262, EC 3.2.1.1, 3.2.1.133). Catalysed by alpha-amylase: amy2; cyclomaltodextrinase / maltogenic alpha-amylase / neopullulanase: JDM1_2211.
* alpha,alpha-Trehalose <=> D-Glucose. alpha,alpha-Trehalose + Orthophosphate <=> D-Glucose + beta-D-Glucose 1-phosphate (R02727, EC 2.4.1.64). Catalysed by alpha,alpha-trehalose phosphorylase: map4 (JDM1_2818).
* L-Homoserine <=> O-Succinyl-L-homoserine. Succinyl-CoA + L-Homoserine <=> CoA + O-Succinyl-L-homoserine (R01777, EC 2.3.1.46). Catalysed by homoserine O-succinyltransferase/O-acetyltransferase: metA (JDM1_2043).
* O-Succinyl-L-homoserine <=> Succinate + L-Cystathionine. O-Succinyl-L-homoserine + L-Cysteine <=> L-Cystathionine + Succinate (R03260, EC 2.5.1.48). Catalysed by cystathionine gamma-synthase: metB (JDM1_2113).
* Penicillin <=> 6-Aminopenicillanate. Penicillin + H2O <=> Carboxylate + 6-Aminopenicillanate (R02170, EC 3.5.1.11). Catalysed by penicillin V amidase: bsh2 (JDM1_0076), bsh4 (JDM1_2068), bsh3 (JDM1_2695).
* Fe-coproporphyrin III <=> Coproporphyrin III. Fe-coproporphyrin III + 2 H+ <=> Coproporphyrin III + Fe2+ (R11329, EC 4.99.1.9). Catalysed by protoporphyrin/coproporphyrin ferrochelatase: hemH.
* Aminofructose 6-phosphate <=> Iminoerythrose 4-phosphate. Aminofructose 6-phosphate + D-Ribose 5-phosphate <=> Iminoerythrose 4-phosphate + Sedoheptulose 7-phosphate (R06590, EC 2.2.1.1). Catalysed by transketolase: tkt2, tkt4.
* AMP <=> ADP. ATP + AMP <=> 2 ADP (R00127, EC 2.7.4.3). Catalysed by adenylate kinase: adk (JDM1_0871).
* IMP <=> 1-(5'-Phosphoribosyl)-5-formamido-4-imidazolecarboxamide. IMP + H2O <=> 1-(5'-Phosphoribosyl)-5-formamido-4-imidazolecarboxamide (R01127, EC 3.5.4.10). Catalysed by phosphoribosylaminoimidazolecarboxamide formyltransferase / IMP cyclohydrolase: purH (JDM1_2179).
* IMP <=> Xanthosine 5'-phosphate. IMP + NAD+ + H2O <=> Xanthosine 5'-phosphate + NADH + H+ (R01130, EC 1.1.1.205). Catalysed by IMP dehydrogenase: guaC (JDM1_2556).
* Xanthosine 5'-phosphate <=> Xanthine. Xanthosine 5'-phosphate + Diphosphate <=> Xanthine + 5-Phospho-alpha-D-ribose 1-diphosphate (R02142, EC 2.4.2.22, 2.4.2.8). Catalysed by hypoxanthine phosphoribosyltransferase: hprT (JDM1_0444); xanthine phosphoribosyltransferase: xpt (JDM1_0936).
* L-Asparagine <=> L-Aspartate. ATP + L-Aspartate + Ammonia <=> AMP + Diphosphate + L-Asparagine (R00483, EC 6.3.1.1). Catalysed by aspartate--ammonia ligase: asnA (JDM1_0794).
* L-Asparagine <=> L-Aspartate. L-Asparagine + H2O <=> L-Aspartate + Ammonia (R00485, EC 3.5.1.1). Catalysed by L-asparaginase: JDM1_2195.
* Sulfate <=> Adenylyl sulfate. ATP + Sulfate <=> Diphosphate + Adenylyl sulfate (R00529, EC 2.7.7.4). Catalysed by sulfate adenylyltransferase: sat (JDM1_1156).
* L-Asparagine <=> L-Aspartate. ATP + L-Aspartate + L-Glutamine + H2O <=> AMP + Diphosphate + L-Asparagine + L-Glutamate (R00578, EC 6.3.5.4). Catalysed by asparagine synthase (glutamine-hydrolysing): asnB1 (JDM1_0813), asnB2 (JDM1_2460).
* (S)-Lactate <=> Pyruvate. (S)-Lactate + NAD+ <=> Pyruvate + NADH + H+ (R00703, EC 1.1.1.27). Catalysed by L-lactate dehydrogenase: hicD1 (JDM1_0314), ldhL1 (JDM1_0436), ldh (JDM1_0908), hicD2 (JDM1_1054), hicD3 (JDM1_1964).
* Ethanol <=> Acetaldehyde. Ethanol + NAD+ <=> Acetaldehyde + NADH + H+ (R00754, EC 1.1.1.1). Catalysed by alcohol dehydrogenase: JDM1_0090; acetaldehyde dehydrogenase / alcohol dehydrogenase: acdH (JDM1_0292), adhE (JDM1_2930).
* 5-Phosphoribosylamine <=> 5-Phospho-alpha-D-ribose 1-diphosphate. 5-Phosphoribosylamine + Diphosphate + L-Glutamate <=> L-Glutamine + 5-Phospho-alpha-D-ribose 1-diphosphate + H2O (R01072, EC 2.4.2.14). Catalysed by amidophosphoribosyltransferase: purF (JDM1_2182).
* L-Leucine <=> 4-Methyl-2-oxopentanoate. L-Leucine + 2-Oxoglutarate <=> 4-Methyl-2-oxopentanoate + L-Glutamate (R01090, EC 2.6.1.42). Catalysed by branched-chain amino acid aminotransferase: bcaT.
* alpha-D-Glucose <=> beta-D-Glucose (R01602, EC 5.1.3.3). Catalysed by aldose 1-epimerase: galM1 (JDM1_0689), galM2 (JDM1_1454), galM3 (JDM1_2779).
* beta-D-Glucose <=> beta-D-Glucose 6-phosphate. ATP + beta-D-Glucose <=> ADP + beta-D-Glucose 6-phosphate (R01600, EC 2.7.1.2). Catalysed by glucokinase: glk.
* Apo-[acyl-carrier protein] <=> Acyl-carrier protein. CoA + Apo-[acyl-carrier protein] <=> Adenosine 3',5'-bisphosphate + Acyl-carrier protein (R01625, EC 2.7.8.7). Catalysed by holo-[acyl-carrier protein] synthase: acpS (JDM1_0422).
* alpha-D-Glucose <=> alpha-D-Glucose 6-phosphate. ATP + alpha-D-Glucose <=> ADP + alpha-D-Glucose 6-phosphate (R01786, EC 2.7.1.2). Catalysed by glucokinase: glk.
* N-Acetylornithine <=> N-Acetyl-L-glutamate 5-semialdehyde. N-Acetylornithine + 2-Oxoglutarate <=> N-Acetyl-L-glutamate 5-semialdehyde + L-Glutamate (R02283, EC 2.6.1.11). Catalysed by acetylornithine/N-succinyldiaminopimelate aminotransferase: argD (JDM1_0431).
* N6-Acetyl-LL-2,6-diaminoheptanedioate <=> LL-2,6-Diaminoheptanedioate. N6-Acetyl-LL-2,6-diaminoheptanedioate + H2O <=> Acetate + LL-2,6-Diaminoheptanedioate (R02733, EC 3.5.1.47). Catalysed by N-acetyldiaminopimelate deacetylase: JDM1_1896.
* 5-Phosphoribosylamine <=> 5'-Phosphoribosylglycinamide. ATP + 5-Phosphoribosylamine + Glycine <=> ADP + Orthophosphate + 5'-Phosphoribosylglycinamide (R04144, EC 6.3.4.13). Catalysed by phosphoribosylamine---glycine ligase: purD (JDM1_2178).
* 5'-Phosphoribosylglycinamide <=> 5'-Phosphoribosyl-N-formylglycinamide. 10-Formyltetrahydrofolate + 5'-Phosphoribosylglycinamide <=> Tetrahydrofolate + 5'-Phosphoribosyl-N-formylglycinamide (R04325, EC 2.1.2.2). Catalysed by phosphoribosylglycinamide formyltransferase 1: purN (JDM1_2180).
* 5'-Phosphoribosyl-N-formylglycinamide <=> 2-(Formamido)-N1-(5'-phosphoribosyl)acetamidine. ATP + 5'-Phosphoribosyl-N-formylglycinamide + L-Glutamine + H2O <=> ADP + Orthophosphate + 2-(Formamido)-N1-(5'-phosphoribosyl)acetamidine + L-Glutamate (R04463, EC 6.3.5.3). Catalysed by phosphoribosylformylglycinamidine synthase subunit PurS: purS (JDM1_2185); phosphoribosylformylglycinamidine synthase subunit PurQ / glutaminase: purQ; phosphoribosylformylglycinamidine synthase subunit PurL: purL (JDM1_2183).
* 2-(Formamido)-N1-(5'-phosphoribosyl)acetamidine <=> Aminoimidazole ribotide. ATP + 2-(Formamido)-N1-(5'-phosphoribosyl)acetamidine <=> ADP + Orthophosphate + Aminoimidazole ribotide (R04208, EC 6.3.3.1). Catalysed by phosphoribosylformylglycinamidine cyclo-ligase: purM (JDM1_2181).
* Aminoimidazole ribotide <=> 5-Carboxyamino-1-(5-phospho-D-ribosyl)imidazole. ATP + Aminoimidazole ribotide + HCO3- <=> ADP + Orthophosphate + 5-Carboxyamino-1-(5-phospho-D-ribosyl)imidazole (R07404, EC 6.3.4.18). Catalysed by 5-(carboxyamino)imidazole ribonucleotide synthase: purK2 (JDM1_0938), purK1 (JDM1_2187).
* 5-Carboxyamino-1-(5-phospho-D-ribosyl)imidazole <=> 1-(5-Phospho-D-ribosyl)-5-amino-4-imidazolecarboxylate (R07405, EC 5.4.99.18). Catalysed by 5-(carboxyamino)imidazole ribonucleotide mutase: purE (JDM1_2188).
* 1-(5-Phospho-D-ribosyl)-5-amino-4-imidazolecarboxylate <=> 1-(5'-Phosphoribosyl)-5-amino-4-(N-succinocarboxamide)-imidazole. ATP + 1-(5-Phospho-D-ribosyl)-5-amino-4-imidazolecarboxylate + L-Aspartate <=> ADP + Orthophosphate + 1-(5'-Phosphoribosyl)-5-amino-4-(N-succinocarboxamide)-imidazole (R04591, EC 6.3.2.6). Catalysed by phosphoribosylaminoimidazole-succinocarboxamide synthase: purC (JDM1_2186).
* 1-(5'-Phosphoribosyl)-5-amino-4-(N-succinocarboxamide)-imidazole <=> 1-(5'-Phosphoribosyl)-5-amino-4-imidazolecarboxamide. 1-(5'-Phosphoribosyl)-5-amino-4-(N-succinocarboxamide)-imidazole <=> Fumarate + 1-(5'-Phosphoribosyl)-5-amino-4-imidazolecarboxamide (R04559, EC 4.3.2.2). Catalysed by adenylosuccinate lyase: purB (JDM1_2623).
* 1-(5'-Phosphoribosyl)-5-amino-4-imidazolecarboxamide <=> 1-(5'-Phosphoribosyl)-5-formamido-4-imidazolecarboxamide. 10-Formyltetrahydrofolate + 1-(5'-Phosphoribosyl)-5-amino-4-imidazolecarboxamide <=> Tetrahydrofolate + 1-(5'-Phosphoribosyl)-5-formamido-4-imidazolecarboxamide (R04560, EC 2.1.2.3). Catalysed by phosphoribosylaminoimidazolecarboxamide formyltransferase / IMP cyclohydrolase: purH.
* N6-Acetyl-LL-2,6-diaminoheptanedioate <=> N-Acetyl-L-2-amino-6-oxopimelate. N6-Acetyl-LL-2,6-diaminoheptanedioate + 2-Oxoglutarate <=> N-Acetyl-L-2-amino-6-oxopimelate + L-Glutamate (R04467, EC 2.6.1.-). Catalysed by aminotransferase: JDM1_0727, araT1 (JDM1_1082), araT2 (JDM1_2152).
* 2-Octaprenyl-6-methoxy-1,4-benzoquinone <=> 2-Octaprenyl-3-methyl-6-methoxy-1,4-benzoquinone. 2-Octaprenyl-6-methoxy-1,4-benzoquinone + S-Adenosyl-L-methionine <=> 2-Octaprenyl-3-methyl-6-methoxy-1,4-benzoquinone + S-Adenosyl-L-homocysteine (R04990). Catalysed by demethylmenaquinone methyltransferase / 2-methoxy-6-polyprenyl-1,4-benzoquinol methylase: ubiE.
* Links Sinigrin and Sinigrin-6-phosphate. Sinigrin + Protein N(pi)-phospho-L-histidine <=> Sinigrin-6-phosphate + Protein histidine (R13791, EC 2.7.1.-). Catalysed by beta-glucoside PTS system EIICBA component: pts4ABC (JDM1_0236), pts5ABC (JDM1_0237), pts11BC (JDM1_0737), pts12BCA (JDM1_0755), pts27BCA (JDM1_2586), pts28ABC (JDM1_2600), pts30BCA (JDM1_2803), pts33BCA (JDM1_2816).
* UDP-glucose <=> D-Glucose 1-phosphate. UTP + D-Glucose 1-phosphate <=> Diphosphate + UDP-glucose (R00289, EC 2.7.7.9). Catalysed by UTP--glucose-1-phosphate uridylyltransferase: galU (JDM1_0626).
* D-Fructose <=> D-Fructose 6-phosphate. ATP + D-Fructose <=> ADP + D-Fructose 6-phosphate (R00760, EC 2.7.1.4). Catalysed by fructokinase: sacK1 (JDM1_0173), sacK2 (JDM1_2592), sacK2 (JDM1_2906).
* Sucrose <=> D-Fructose. Sucrose + H2O <=> D-Fructose + D-Glucose (R00801, EC 3.2.1.20, 3.2.1.26). Catalysed by alpha-glucosidase: agl1 (JDM1_0163), agl4 (JDM1_2578), agl5 (JDM1_2821); beta-fructofuranosidase: sacA (JDM1_0176).
* Enzyme N6-(dihydrolipoyl)lysine + NAD+ <=> Enzyme N6-(lipoyl)lysine + NADH + H+ (R07618, EC 1.8.1.4). Catalysed by dihydrolipoyl dehydrogenase: pdhD.
* Sinigrin-6-phosphate + H2O <=> Allyl isothiocyanate + Sulfate + D-Glucose 6-phosphate (R13792, EC 3.2.1.86). Catalysed by 6-phospho-beta-glucosidase: pbg1 (JDM1_0370), pbg2 (JDM1_0756), pbg3 (JDM1_1173), pbg4 (JDM1_2229), pbg5 (JDM1_2230), pbg6 (JDM1_2411), pbg1 (JDM1_2504), pbg8 (JDM1_2802), pbg9 (JDM1_2814), pbg10 (JDM1_2815), bgl (JDM1_2899).

[Other genes on the map]
* plsX (JDM1_1368): putative glycerol-3-phosphate acyltransferase PlsX [K03621; EC 2.3.1.274]

[Modules complete in this genome]
* Cysteine biosynthesis, serine => cysteine (M00021)
* Tryptophan biosynthesis, chorismate => tryptophan (M00023)
* Riboflavin biosynthesis, plants and bacteria, GTP => riboflavin/FMN/FAD (M00125)
* C10-C20 isoprenoid biosynthesis, bacteria (M00364)
* Histidine biosynthesis, PRPP => histidine (M00026)
* Threonine biosynthesis, aspartate => homoserine => threonine (M00018)
* dTDP-L-Rha biosynthesis, Glc-1P => dTDP-L-Rha (M00793)

[Related pathways]
* Glycolysis / Gluconeogenesis; Citrate cycle (TCA cycle); Pentose phosphate pathway; Ascorbate and aldarate metabolism; Ubiquinone and other terpenoid-quinone biosynthesis; Arginine biosynthesis; Purine metabolism; Alanine, aspartate and glutamate metabolism; Glycine, serine and threonine metabolism; Monobactam biosynthesis; Cysteine and methionine metabolism; Valine, leucine and isoleucine degradation; Valine, leucine and isoleucine biosynthesis; Lysine biosynthesis; Penicillin and cephalosporin biosynthesis; Carbapenem biosynthesis; Histidine metabolism; Tryptophan metabolism; Phenylalanine, tyrosine and tryptophan biosynthesis; Novobiocin biosynthesis; Phosphonate and phosphinate metabolism; Cyanoamino acid metabolism; Starch and sucrose metabolism; Streptomycin biosynthesis; Polyketide sugar unit biosynthesis; Acarbose and validamycin biosynthesis; Glycerophospholipid metabolism; Glyoxylate and dicarboxylate metabolism; Butanoate metabolism; Riboflavin metabolism; Pantothenate and CoA biosynthesis; Porphyrin metabolism; Terpenoid backbone biosynthesis; Carotenoid biosynthesis
